Transport in an organism or community that the file does not name
Subsystem of 1496.5996.PATRIC.KEGGprot.bhi (csbl/cdifficile_diet_interactions), a genome-scale metabolic model of an organism or community that the file does not name. It holds 39 reactions.
The model file names no subsystems; reactions are grouped by the subsystem or pathway that their identifiers have in BiGG, VMH, KEGG or MetaCyc, so a group may be only a fragment of its pathway.

1. Folate Transport (Plasma Membrane)
   Folate [extracellular] <=> Folate [cytosol]

2. RXN0-5267.cp
   4 H+ [extracellular] <=> 4 H+ [cytosol]

3. L-lysine transport via diffusion (extracellular to periplasm)
   L-Lysine [extracellular] <=> L-Lysine [cytosol]

4. Cotransport of L-histidine and H+
   2 L-Histidine [extracellular] + 2 H+ [extracellular] <=> 2 H+ [cytosol] + 2 L-Histidine [cytosol]

5. L-arginine transport via diffusion (extracellular to periplasm)
   L-Arginine [extracellular] <=> L-Arginine [cytosol]

6. sodium independent glutamine/arginine exchange
   L-Arginine [extracellular] + L-Glutamine [extracellular] <=> L-Arginine [cytosol] + L-Glutamine [cytosol]

7. L-tyrosine transport via diffusion (extracellular to periplasm)
   L-Tyrosine [extracellular] <=> L-Tyrosine [cytosol]

8. sucrose transport transport via diffusion (extracellular to periplasm)
   Sucrose [extracellular] <=> Sucrose [cytosol]

9. cobalt (Co+2) transport via diffusion (extracellular to periplasm)
   Co2+ [extracellular] <=> Co2+ [cytosol]

10. L-isoleucine transport via diffusion (extracellular to periplasm)
   L-Isoleucine [extracellular] <=> L-Isoleucine [cytosol]

11. Vitamin B6 Transport (Plasma Membrane)
   Pyridoxol [extracellular] <=> Pyridoxol [cytosol]

12. TRANS-RXN0-240.cp
   BIOT [extracellular] <=> BIOT [cytosol]

13. Chloride/Proton Antiport
   2 Cl- [extracellular] + H+ [extracellular] <=> H+ [cytosol] + 2 Cl- [cytosol]

14. Cotransport of L-methionine and H+
   2 L-Methionine [extracellular] + 2 H+ [extracellular] <=> 2 L-Methionine [cytosol] + 2 H+ [cytosol]

15. sodium proton antiporter (H:NA is 1.5) (periplasm)
   3 H+ [extracellular] + 2 Na+ [extracellular] <=> 3 H+ [cytosol] + 2 Na+ [cytosol]

16. Cotransport of L-phenylalanine and H+
   2 L-Phenylalanine [extracellular] + 2 H+ [extracellular] <=> 2 L-Phenylalanine [cytosol] + 2 H+ [cytosol]

17. Hypoxanthine transport via diffusion (extracellular to periplasm)
   HYXN [extracellular] <=> HYXN [cytosol]

18. Trans-Rxnbwi-115362.Ce.Maizeexp.Val_Val
   L-Valine [extracellular] <=> L-Valine [cytosol]

19. tryptophan uptake
   L-Tryptophan [extracellular] <=> L-Tryptophan [cytosol]

20. D-Glucose 6-phosphate transport via proton symport
   D-glucose-6-phosphate [extracellular] + H+ [extracellular] <=> H+ [cytosol] + D-glucose-6-phosphate [cytosol]

21. Glucose-6-phosphate transport via phosphate antiport
   D-glucose-6-phosphate [extracellular] + 2 Phosphate [extracellular] <=> 2 Phosphate [cytosol] + D-glucose-6-phosphate [cytosol]

22. Riboflavin permease
   Riboflavin [extracellular] <=> Riboflavin [cytosol]

23. Cotransport of L-leucine and H+
   2 H+ [extracellular] + 2 L-Leucine [extracellular] <=> 2 L-Leucine [cytosol] + 2 H+ [cytosol]

24. -
   L-Glutamate [extracellular] + L-Proline [extracellular] <=> L-Glutamate [cytosol] + L-Proline [cytosol]

25. Aspartate-glutamate transporter
   L-Glutamate [extracellular] + L-Aspartate [extracellular] <=> L-Glutamate [cytosol] + L-Aspartate [cytosol]

26. manganese transport in via permease (no H+)
   Mn2+ [extracellular] <=> Mn2+ [cytosol]

27. cytosine transport via diffusion (extracellular to periplasm)
   Cytosine [extracellular] <=> Cytosine [cytosol]

28. calcium (Ca+2) transport via diffusion (extracellular to periplasm)
   Ca2+ [extracellular] <=> Ca2+ [cytosol]

29. Pantothenate transport via diffusion (extracellular to periplasm)
   PAN [extracellular] <=> PAN [cytosol]

30. nitrite Reductase (Ubiquinole-8, periplasm)
   3 Ubiquinol-8 [extracellular] + H+ [extracellular] + Nitrite [extracellular] => 2 H2O [cytosol] + NH3 [cytosol] + 3 Ubiquinone-8 [cytosol]

31. magnesium transport in/out via permease (no H+), EC 1.A.35.-.-
   Mg [extracellular] <=> Mg [cytosol]

32. Trithionate Reductase
   Trithionate [extracellular] + Ubiquinol-8 [extracellular] <=> Sulfite [cytosol] + H2S2O3 [cytosol] + Ubiquinone-8 [cytosol]

33. Nicotinamide Transport
   Nicotinamide [extracellular] <=> Nicotinamide [cytosol]

34. Cotransport of L-serine and H+
   2 L-Serine [extracellular] + 2 H+ [extracellular] <=> 2 L-Serine [cytosol] + 2 H+ [cytosol]

35. Cotransport of L-cysteine and H+
   2 H+ [extracellular] + 2 L-Cysteine [extracellular] <=> 2 H+ [cytosol] + 2 L-Cysteine [cytosol]

36. L-threonine transport via diffusion (extracellular to periplasm)
   L-Threonine [extracellular] <=> L-Threonine [cytosol]

37. Cotransport of L-glycine and H+
   2 Glycine [extracellular] + 2 H+ [extracellular] <=> 2 Glycine [cytosol] + 2 H+ [cytosol]

38. Trans-Rxnbwi-115637.Ce.Maizeexp.Asn_Asn
   H+ [extracellular] + L-Asparagine [extracellular] <=> H+ [cytosol] + L-Asparagine [cytosol]

39. Cotransport of L-alanine and H+
   2 L-Alanine [extracellular] + 2 H+ [extracellular] <=> 2 L-Alanine [cytosol] + 2 H+ [cytosol]